Path2Models BMID000000141036: Peptidoglycan biosynthesis
Organism: Nocardia cyriacigeorgica (strain GUH-2)
14 reactions and 10 genes.
The model assigns no subsystems; reactions are grouped by the KEGG pathway of their KEGG reaction, so a group may be only a fragment of its pathway. Arrows are two-way because the pipeline did not curate directions.

- H(+) + UDP-N-acetylmuramoyl-L-alanyl-D-glutamyl-6-carboxy-L-lysyl-D-alanyl-D-alanine + ADP + phosphate <-> UDP-N-acetylmuramoyl-L-alanyl-D-gamma-glutamyl-meso-2,6-diaminoheptanedioate(4-) + ATP + D-alanyl-D-alanine in the intracellular. UDP-N-acetylmuramoyl-L-alanyl-D-glutamyl-meso-2,6-diaminoheptanedioate:D-alanyl-D-alanine ligase(ADP-forming) (EC 6.3.2.10, 6.3.2.15), encoded by NOCYR_1870.
- H(+) + D-alanyl-D-alanine + ADP + phosphate <-> 2 D-alanine zwitterion + ATP in the intracellular. D-alanine:D-alanine ligase (ADP-forming) (EC 6.3.2.4), encoded by NOCYR_3924.
- H(+) + ADP + UDP-N-acetyl-alpha-D-muramoyl-L-alanyl-gamma-D-glutamyl-L-lysyl-D-alanyl-D-alanine + phosphate <-> ATP + D-alanyl-D-alanine + UDP-N-acetylmuramoyl-L-alanyl-D-gamma-glutamyl-L-lysine(3-) in the intracellular. UDP-N-acetylmuramoyl-L-alanyl-D-glutamyl-L-lysine:alanyl-D-alanine ligase (ADP-forming) (EC 6.3.2.10), encoded by NOCYR_1870.
- H(+) + UDP-N-acetylmuramoyl-L-alanyl-D-gamma-glutamyl-meso-2,6-diaminoheptanedioate(4-) + ADP + phosphate <-> ATP + meso-2,6-diaminopimelic acid dizwitterion + UDP-N-acetylmuramoyl-L-alanyl-D-glutamate(4-) in the intracellular. UDP-N-acetylmuramoyl-L-alanyl-D-glutamate:(L)-meso-2,6-diaminoheptanedioate gamma-ligase (ADP-forming) (EC 6.3.2.13), encoded by NOCYR_1869.
- H(+) + ADP + phosphate + UDP-N-acetylmuramoyl-L-alanyl-D-glutamate(4-) <-> UDP-N-acetylmuramoyl-L-alaninate(3-) + ATP + D-glutamate in the intracellular. UDP-N-acetylmuramoyl-L-alanine:D-glutamate ligase(ADP-forming) (EC 6.3.2.9), encoded by NOCYR_1872.
- H(+) + UDP-N-acetylmuramoyl-L-alaninate(3-) + ADP + phosphate <-> ATP + L-alanine zwitterion + UDP-N-acetyl-alpha-D-muramate in the intracellular. UDP-N-acetylmuramate:L-alanine ligase (ADP-forming) (EC 6.3.2.8), encoded by NOCYR_1875.
- H(+) + NADH(2-) + UDP-N-acetyl-3-O-(1-carboxylatovinyl)-alpha-D-glucosamine <-> UDP-N-acetyl-alpha-D-muramate + NAD(+) in the intracellular. UDP-N-acetylmuramate:NADP+ oxidoreductase (EC 1.1.1.158), encoded by NOCYR_5002.
- H(+) + UDP-N-acetyl-3-O-(1-carboxylatovinyl)-alpha-D-glucosamine + NADPH <-> NADP(+) + UDP-N-acetyl-alpha-D-muramate in the intracellular. UDP-N-acetylmuramate:NADP+ oxidoreductase (EC 1.1.1.158), encoded by NOCYR_5002.
- H2O + Undecaprenyl diphosphate <-> H(+) + ditrans,octacis-undecaprenyl phosphate + phosphate in the intracellular. undecaprenyl-diphosphate phosphohydrolase (EC 3.6.1.27), encoded by NOCYR_2771.
- undecaprenyldiphosphonato-N-acetylmuramoyl-L-alanyl-D-gamma-glutamyl-L-lysyl-D-alanyl-D-alanine + UMP(2-) <-> UDP-N-acetyl-alpha-D-muramoyl-L-alanyl-gamma-D-glutamyl-L-lysyl-D-alanyl-D-alanine + ditrans,octacis-undecaprenyl phosphate in the intracellular. UDPMurAc(oyl-L-Ala-D-gamma-Glu-L-Lys-D-Ala-D-Ala):undecaprenyl-phosphate phospho-N-acetylmuramoyl-pentapeptide-transferase (EC 2.7.8.13), encoded by NOCYR_1871.
- UDP-N-acetylmuramoyl-L-alanyl-D-glutamyl-6-carboxy-L-lysyl-D-alanyl-D-alanine + ditrans,octacis-undecaprenyl phosphate <-> N-acetylmuramoyl-L-alanyl-D-glutamyl-meso-2,6-diaminopimelyl-D-alanyl-D-alanine-diphosphoundecaprenol + UMP(2-) in the intracellular. UDP-N-acetylmuramoyl-L-alanyl-gamma-D-glutamyl-meso-2,6-diaminopimeloyl-D-alanyl-D-alanine:undecaprenyl-phosphate phospho-N-acetylmuramoyl-pentapeptide-transferase (EC 2.7.8.13), encoded by NOCYR_1871.
- H(+) + N-acetylmuramoyl-L-alanyl-D-glutamyl-meso-2,6-diaminopimelyl-D-alanyl-D-alanine-diphosphoundecaprenyl-N-acetylglucosamine + UDP <-> N-acetylmuramoyl-L-alanyl-D-glutamyl-meso-2,6-diaminopimelyl-D-alanyl-D-alanine-diphosphoundecaprenol + UDP-N-acetyl-alpha-D-glucosamine(2-) in the intracellular. UDP-N-acetyl-D-glucosamine:undecaprenyl-diphospho-N-acetylmuramoyl-L-alanyl-gamma-D-glutamyl-meso-2,6-diaminopimeloyl-D-alanyl-D-alanine 4-beta-N-acetylglucosaminlytransferase (EC 2.4.1.227), encoded by NOCYR_1874.
- UDP-N-acetyl-alpha-D-glucosamine(2-) + phosphoenolpyruvate <-> UDP-N-acetyl-3-O-(1-carboxylatovinyl)-alpha-D-glucosamine + phosphate in the intracellular. Phosphoenolpyruvate:UDP-N-acetyl-D-glucosamine 1-carboxyvinyl-transferase (EC 2.5.1.7), encoded by NOCYR_1140.
- H(+) + undecaprenyldiphosphonato-N-acetyl-(N-acetylglucosaminyl)muramoyl-L-alanyl-gamma-D-glutamyl-L-lysyl-D-alanyl-D-alanine + UDP <-> undecaprenyldiphosphonato-N-acetylmuramoyl-L-alanyl-D-gamma-glutamyl-L-lysyl-D-alanyl-D-alanine + UDP-N-acetyl-alpha-D-glucosamine(2-) in the intracellular. UDP-N-acetyl-D-glucosamine:N-acetyl-alpha-D-muramyl(oyl-L-Ala-gamma-D-Glu-L-Lys-D-Ala-D-Ala)-diphosphoundecaprenol 4-beta-N-acetylglucosaminlytransferase (EC 2.4.1.227), encoded by NOCYR_1874.